Keratan sulfate degradation in Mus musculus
Subsystem of Mus musculus (cnapy-org/metabolic-pathway-maps), a genome-scale metabolic model of Mus musculus. It holds 75 reactions and 11 genes.

1. Alpha-fucosidase, extracellular
   H2O + Ksi e => L-Fucose + Ksi deg1 e  (extracellular space)
   Genes: Fuca2

2. Alpha-fucosidase, lysosomal
   H2O + Ksi e => L-Fucose + Ksi deg1 e  (lysosome)
   Genes: Fuca1

3. Glycosylasparaginase, lysosomal
   H2O + Ksi deg1 e => Asn X Ser FSLASH Thr l + Ksi deg2 l  (lysosome)
   Genes: Aga

4. Endo-beta-N-acetylglucosaminidase, lysosomal
   H2O + Ksi deg2 l => N-Acetyl-D-glucosamine + Ksi deg3 l  (lysosome)

5. Sialidase, lysosomal
   H2O + Ksi deg3 l => N-Acetylneuraminate + Ksi deg4 l  (lysosome)
   Genes: Galns and Ctsa and Glb1 and Neu1

6. Galactose-6-sulfate sulfatase, lysosomal
   H2O + Ksi deg4 l <=> H+ + Ksi deg5 l + Sulfate  (lysosome)
   Genes: Galns and Ctsa and Glb1 and Neu1

7. Beta-galactosidase, lysosomal
   2 H2O + Ksi deg5 l => 2 D-Galactose + Ksi deg6 l  (lysosome)
   Genes: (Galns and Ctsa and Glb1 and Neu1) or (Ctsa and Glb1)

8. Beta-N-acetylhexosaminidase A, lysosomal
   3 H2O + Ksi deg6 l => 2 N-Acetyl-D-glucosamine + H+ + Ksi deg8 l + Sulfate  (lysosome)
   Genes: Hexa or (Hexa and Hexb)

9. Beta-galactosidase, lysosomal
   H2O + Ksi deg8 l => D-Galactose + Ksi deg9 l  (lysosome)
   Genes: (Galns and Ctsa and Glb1 and Neu1) or (Ctsa and Glb1)

10. Beta-N-acetylhexosaminidase A, lysosomal
   2 H2O + Ksi deg9 l => N-Acetyl-D-glucosamine + H+ + Ksi deg11 l + Sulfate  (lysosome)
   Genes: Hexa or (Hexa and Hexb)

11. Beta-galactosidase, lysosomal
   H2O + Ksi deg11 l => D-Galactose + Ksi deg12 l  (lysosome)
   Genes: (Galns and Ctsa and Glb1 and Neu1) or (Ctsa and Glb1)

12. Beta-N-acetylhexosaminidase A, lysosomal
   2 H2O + Ksi deg12 l => N-Acetyl-D-glucosamine + H+ + Ksi deg14 l + Sulfate  (lysosome)
   Genes: Hexa or (Hexa and Hexb)

13. Beta-galactosidase, lysosomal
   H2O + Ksi deg14 l => D-Galactose + Ksi deg15 l  (lysosome)
   Genes: (Galns and Ctsa and Glb1 and Neu1) or (Ctsa and Glb1)

14. Beta-N-acetylhexosaminidase A, lysosomal
   2 H2O + Ksi deg15 l => N-Acetyl-D-glucosamine + H+ + Ksi deg17 l + Sulfate  (lysosome)
   Genes: Hexa or (Hexa and Hexb)

15. Beta-galactosidase, lysosomal
   H2O + Ksi deg17 l => D-Galactose + Ksi deg18 l  (lysosome)
   Genes: (Galns and Ctsa and Glb1 and Neu1) or (Ctsa and Glb1)

16. Beta-N-acetylhexosaminidase A, lysosomal
   2 H2O + Ksi deg18 l => N-Acetyl-D-glucosamine + H+ + Ksi deg20 l + Sulfate  (lysosome)
   Genes: Hexa or (Hexa and Hexb)

17. Beta-galactosidase, lysosomal
   H2O + Ksi deg20 l => D-Galactose + Ksi deg21 l  (lysosome)
   Genes: (Galns and Ctsa and Glb1 and Neu1) or (Ctsa and Glb1)

18. Beta-N-acetylhexosaminidase A, lysosomal
   2 H2O + Ksi deg21 l => N-Acetyl-D-glucosamine + H+ + Ksi deg23 l + Sulfate  (lysosome)
   Genes: Hexa or (Hexa and Hexb)

19. Beta-galactosidase, lysosomal
   H2O + Ksi deg23 l => D-Galactose + Ksi deg24 l  (lysosome)
   Genes: (Galns and Ctsa and Glb1 and Neu1) or (Ctsa and Glb1)

20. Beta-N-acetylhexosaminidase A, lysosomal
   2 H2O + Ksi deg24 l => N-Acetyl-D-glucosamine + H+ + Ksi deg26 l + Sulfate  (lysosome)
   Genes: Hexa or (Hexa and Hexb)

21. Beta-galactosidase, lysosomal
   H2O + Ksi deg26 l => D-Galactose + Ksi deg27 l  (lysosome)
   Genes: (Galns and Ctsa and Glb1 and Neu1) or (Ctsa and Glb1)

22. Beta-N-acetylhexosaminidase A, lysosomal
   2 H2O + Ksi deg27 l => N-Acetyl-D-glucosamine + H+ + Ksi deg29 l + Sulfate  (lysosome)
   Genes: Hexa or (Hexa and Hexb)

23. Beta-galactosidase, lysosomal
   H2O + Ksi deg29 l => D-Galactose + Ksi deg30 l  (lysosome)
   Genes: (Galns and Ctsa and Glb1 and Neu1) or (Ctsa and Glb1)

24. Beta-N-acetylhexosaminidase A, lysosomal
   2 H2O + Ksi deg30 l => N-Acetyl-D-glucosamine + H+ + Ksi deg32 l + Sulfate  (lysosome)
   Genes: Hexa or (Hexa and Hexb)

25. Beta-galactosidase, lysosomal
   H2O + Ksi deg32 l => D-Galactose + Ksi deg33 l  (lysosome)
   Genes: (Galns and Ctsa and Glb1 and Neu1) or (Ctsa and Glb1)

26. Beta-N-acetylhexosaminidase A, lysosomal
   2 H2O + Ksi deg33 l => N-Acetyl-D-glucosamine + H+ + Ksi deg35 l + Sulfate  (lysosome)
   Genes: Hexa or (Hexa and Hexb)

27. Beta-galactosidase, lysosomal
   H2O + Ksi deg35 l => D-Galactose + Ksi deg36 l  (lysosome)
   Genes: (Galns and Ctsa and Glb1 and Neu1) or (Ctsa and Glb1)

28. Beta-N-acetylhexosaminidase A, lysosomal
   2 H2O + Ksi deg36 l => N-Acetyl-D-glucosamine + H+ + Ksi deg38 l + Sulfate  (lysosome)
   Genes: Hexa or (Hexa and Hexb)

29. Beta-galactosidase, lysosomal
   H2O + Ksi deg38 l => D-Galactose + Ksi deg39 l  (lysosome)
   Genes: (Galns and Ctsa and Glb1 and Neu1) or (Ctsa and Glb1)

30. Beta-N-acetylhexosaminidase, lysosomal
   H2O + Ksi deg39 l => N-Acetyl-D-glucosamine + Ksi deg40 l  (lysosome)
   Genes: Hexa or Hexb or (Hexa and Hexb)

31. Beta-galactosidase, lysosomal
   H2O + Ksi deg40 l => D-Galactose + Ksi deg41 l  (lysosome)
   Genes: (Galns and Ctsa and Glb1 and Neu1) or (Ctsa and Glb1)

32. Beta-N-acetylhexosaminidase, lysosomal
   H2O + Ksi deg41 l => N-Acetyl-D-glucosamine + M2mn c  (lysosome)
   Genes: (Hexa and Hexb) or Hexb or Hexa

33. N-acetylglucosamine-6-sulfatase, lysosomal
   H2O + Ksi deg6 l <=> H+ + Ksi deg7 l + Sulfate  (lysosome)
   Genes: Gns

34. Beta-N-acetylhexosaminidase, lysosomal
   2 H2O + Ksi deg7 l => 2 N-Acetyl-D-glucosamine + Ksi deg8 l  (lysosome)
   Genes: Hexa or Hexb or (Hexa and Hexb)

35. N-acetylglucosamine-6-sulfatase, lysosomal
   H2O + Ksi deg9 l <=> H+ + Ksi deg10 l + Sulfate  (lysosome)
   Genes: Gns

36. Beta-N-acetylhexosaminidase, lysosomal
   H2O + Ksi deg10 l => N-Acetyl-D-glucosamine + Ksi deg11 l  (lysosome)
   Genes: (Hexa and Hexb) or Hexa or Hexb

37. N-acetylglucosamine-6-sulfatase, lysosomal
   H2O + Ksi deg12 l <=> H+ + Ksi deg13 l + Sulfate  (lysosome)
   Genes: Gns

38. Beta-N-acetylhexosaminidase, lysosomal
   H2O + Ksi deg13 l => N-Acetyl-D-glucosamine + Ksi deg14 l  (lysosome)
   Genes: Hexa or Hexb or (Hexa and Hexb)

39. N-acetylglucosamine-6-sulfatase, lysosomal
   H2O + Ksi deg15 l <=> H+ + Ksi deg16 l + Sulfate  (lysosome)
   Genes: Gns

40. Beta-N-acetylhexosaminidase, lysosomal
   H2O + Ksi deg16 l => N-Acetyl-D-glucosamine + Ksi deg17 l  (lysosome)
   Genes: Hexa or Hexb or (Hexa and Hexb)

41. N-acetylglucosamine-6-sulfatase, lysosomal
   H2O + Ksi deg18 l <=> H+ + Ksi deg19 l + Sulfate  (lysosome)
   Genes: Gns

42. Beta-N-acetylhexosaminidase, lysosomal
   H2O + Ksi deg19 l => N-Acetyl-D-glucosamine + Ksi deg20 l  (lysosome)
   Genes: Hexb or (Hexa and Hexb) or Hexa

43. N-acetylglucosamine-6-sulfatase, lysosomal
   H2O + Ksi deg21 l <=> H+ + Ksi deg22 l + Sulfate  (lysosome)
   Genes: Gns

44. Beta-N-acetylhexosaminidase, lysosomal
   H2O + Ksi deg22 l => N-Acetyl-D-glucosamine + Ksi deg23 l  (lysosome)
   Genes: Hexb or (Hexa and Hexb) or Hexa

45. N-acetylglucosamine-6-sulfatase, lysosomal
   H2O + Ksi deg24 l <=> H+ + Ksi deg25 l + Sulfate  (lysosome)
   Genes: Gns

46. Beta-N-acetylhexosaminidase, lysosomal
   H2O + Ksi deg25 l => N-Acetyl-D-glucosamine + Ksi deg26 l  (lysosome)
   Genes: Hexb or (Hexa and Hexb) or Hexa

47. N-acetylglucosamine-6-sulfatase, lysosomal
   H2O + Ksi deg27 l <=> H+ + Ksi deg28 l + Sulfate  (lysosome)
   Genes: Gns

48. Beta-N-acetylhexosaminidase, lysosomal
   H2O + Ksi deg28 l => N-Acetyl-D-glucosamine + Ksi deg29 l  (lysosome)
   Genes: Hexa or Hexb or (Hexa and Hexb)

49. N-acetylglucosamine-6-sulfatase, lysosomal
   H2O + Ksi deg30 l <=> H+ + Ksi deg31 l + Sulfate  (lysosome)
   Genes: Gns

50. Beta-N-acetylhexosaminidase, lysosomal
   H2O + Ksi deg31 l => N-Acetyl-D-glucosamine + Ksi deg32 l  (lysosome)
   Genes: (Hexa and Hexb) or Hexa or Hexb

51. N-acetylglucosamine-6-sulfatase, lysosomal
   H2O + Ksi deg33 l <=> H+ + Ksi deg34 l + Sulfate  (lysosome)
   Genes: Gns

52. Beta-N-acetylhexosaminidase, lysosomal
   H2O + Ksi deg34 l => N-Acetyl-D-glucosamine + Ksi deg35 l  (lysosome)
   Genes: (Hexa and Hexb) or Hexb or Hexa

53. N-acetylglucosamine-6-sulfatase, lysosomal
   H2O + Ksi deg36 l <=> H+ + Ksi deg37 l + Sulfate  (lysosome)
   Genes: Gns

54. Beta-N-acetylhexosaminidase, lysosomal
   H2O + Ksi deg37 l => N-Acetyl-D-glucosamine + Ksi deg38 l  (lysosome)
   Genes: Hexb or (Hexa and Hexb) or Hexa

55. Galactose-6-sulfate sulfatase, lysosomal
   H2O + Ksii core2 deg1 l <=> H+ + Ksii core2 deg2 l + Sulfate  (lysosome)
   Genes: Galns and Ctsa and Glb1 and Neu1

56. Beta-galactosidase, lysosomal
   2 H2O + Ksii core2 deg2 l => 2 D-Galactose + Ksii core2 deg3 l  (lysosome)
   Genes: (Galns and Ctsa and Glb1 and Neu1) or (Ctsa and Glb1)

57. Beta-N-acetylhexosaminidase A, lysosomal
   2 H2O + Ksii core2 deg3 l => N-Acetyl-D-glucosamine + H+ + Ksii core2 deg5 l + Sulfate  (lysosome)
   Genes: Hexa or (Hexa and Hexb)

58. Beta-galactosidase, lysosomal
   H2O + Ksii core2 deg5 l => D-Galactose + Ksii core2 deg6 l  (lysosome)
   Genes: (Galns and Ctsa and Glb1 and Neu1) or (Ctsa and Glb1)

59. Beta-N-acetylhexosaminidase A, lysosomal
   2 H2O + Ksii core2 deg6 l => N-Acetyl-D-glucosamine + H+ + Ksii core2 deg8 l + Sulfate  (lysosome)
   Genes: Hexa or (Hexa and Hexb)

60. Beta-galactosidase, lysosomal
   H2O + Ksii core2 deg8 l => D-Galactose + Ksii core2 deg9 l  (lysosome)
   Genes: (Galns and Ctsa and Glb1 and Neu1) or (Ctsa and Glb1)

61. Beta-N-acetylhexosaminidase, lysosomal
   H2O + Ksii core2 deg9 l => N-Acetyl-D-glucosamine + F1a g  (lysosome)
   Genes: Hexa or (Hexa and Hexb) or Hexb

62. Beta-galactosidase, lysosomal
   F1a g + H2O => Core6 g + D-Galactose  (lysosome)
   Genes: (Galns and Ctsa and Glb1 and Neu1) or (Ctsa and Glb1)

63. N-acetylglucosaminidase, lysosomal
   Core6 g + H2O => Tn antigen g + N-Acetyl-D-glucosamine  (lysosome)

64. N-acetylgalactosaminidase, alpha-
   Tn antigen g + H+ + UDP => Ser FSLASH Thr g + UDP-N-acetyl-D-galactosamine  (lysosome)
   Genes: Naga

65. N-acetylglucosamine-6-sulfatase, lysosomal
   H2O + Ksii core2 deg3 l <=> H+ + Ksii core2 deg4 l + Sulfate  (lysosome)
   Genes: Gns

66. Beta-N-acetylhexosaminidase, lysosomal
   H2O + Ksii core2 deg4 l => N-Acetyl-D-glucosamine + Ksii core2 deg5 l  (lysosome)
   Genes: Hexa or (Hexa and Hexb) or Hexb

67. N-acetylglucosamine-6-sulfatase, lysosomal
   H2O + Ksii core2 deg6 l <=> H+ + Ksii core2 deg7 l + Sulfate  (lysosome)
   Genes: Gns

68. Beta-N-acetylhexosaminidase, lysosomal
   H2O + Ksii core2 deg7 l => N-Acetyl-D-glucosamine + Ksii core2 deg8 l  (lysosome)
   Genes: Hexa or Hexb or (Hexa and Hexb)

69. Galactose-6-sulfate sulfatase, lysosomal
   H2O + Ksii core4 deg1 l <=> H+ + Ksii core4 deg2 l + Sulfate  (lysosome)
   Genes: Galns and Ctsa and Glb1 and Neu1

70. Beta-galactosidase, lysosomal
   2 H2O + Ksii core4 deg2 l => 2 D-Galactose + Ksii core4 deg3 l  (lysosome)
   Genes: (Galns and Ctsa and Glb1 and Neu1) or (Ctsa and Glb1)

71. Beta-N-acetylhexosaminidase A, lysosomal
   3 H2O + Ksii core4 deg3 l => 2 N-Acetyl-D-glucosamine + H+ + Ksii core2 deg5 l + Sulfate  (lysosome)
   Genes: Hexa or (Hexa and Hexb)

72. N-acetylglucosamine-6-sulfatase, lysosomal
   H2O + Ksii core4 deg3 l <=> H+ + Ksii core4 deg4 l + Sulfate  (lysosome)
   Genes: Gns

73. Beta-N-acetylhexosaminidase, lysosomal
   2 H2O + Ksii core4 deg4 l => 2 N-Acetyl-D-glucosamine + Ksii core2 deg5 l  (lysosome)
   Genes: Hexa or (Hexa and Hexb) or Hexb

74. Sialidase, lysosomal
   H2O + Ksii core2 e => N-Acetylneuraminate + Ksii core2 deg1 l  (lysosome)
   Genes: Galns and Ctsa and Glb1 and Neu1

75. Sialidase, lysosomal
   H2O + Ksii core4 e => N-Acetylneuraminate + Ksii core4 deg1 l  (lysosome)
   Genes: Galns and Ctsa and Glb1 and Neu1